Organism: Homo sapiens
Category: Metabolic

Reactions
1. NADH + Dihydroxyacetone phosphate + Hydrogen Ion => NAD + Glycerol 3-phosphate; catalyst: Glycerol-3-phosphate dehydrogenase [NAD(+)], cytoplasmic (GPD1)
2. Isotetracosanoyl-CoA + Glycerol 3-phosphate => Coenzyme A + LPA(i-24:0/0:0); catalyst: Glycerol-3-phosphate acyltransferase 1, mitochondrial (GPAM)
3. Lauroyl-CoA + LPA(i-24:0/0:0) => Coenzyme A + PA(i-24:0/12:0); catalyst: 1-acyl-sn-glycerol-3-phosphate acyltransferase alpha (AGPAT1)
4. Water + PA(i-24:0/12:0) => DG(i-24:0/12:0/0:0) + Phosphate; catalyst: Phosphatidate phosphatase LPIN1 (LPIN1)
5. Lauroyl-CoA + DG(i-24:0/12:0/0:0) => Coenzyme A + TG(i-24:0/12:0/12:0); catalyst: Diacylglycerol O-acyltransferase 1 (DGAT1)

Linked pathways
Glycolysis via Dihydroxyacetone phosphate

Proteins
Glycerol-3-phosphate acyltransferase 1, mitochondrial (GPAM, Q9HCL2); Glycerol-3-phosphate dehydrogenase [NAD(+)], cytoplasmic (GPD1, P21695); 1-acyl-sn-glycerol-3-phosphate acyltransferase alpha (AGPAT1, Q99943); Diacylglycerol O-acyltransferase 1 (DGAT1, O75907); Phosphatidate phosphatase LPIN1 (LPIN1, Q14693)

Metabolites
Coenzyme A; DG(i-24:0/12:0/0:0); Dihydroxyacetone phosphate; Glycerol 3-phosphate; Hydrogen Ion; Isotetracosanoyl-CoA; LPA(i-24:0/0:0); Lauroyl-CoA; NAD; NADH; PA(i-24:0/12:0); Phosphate; TG(i-24:0/12:0/12:0); Water

Summary
A triglyceride (TG, triacylglycerol, TAG, or triacylglyceride) is an ester derived from glycerol and three fatty acids. Triglycerides are the main constituents of body fat in humans and other animals, as well as vegetable fat. They are also present in the blood to enable the bidirectional transference of adipose fat and blood glucose from the liver, and are a major component of human skin oils. (Wikipedia) De novo biosynthesis of triglycerides is also known as the phosphatidic acid pathway, and it is mainly associated with the liver and adipose tissue. All membrane-localized enzymes are coloured dark green in the image. First, dihydroxyacetone phosphate (or glycerone phosphate) from glycolysis is used by the cytosolic enzyme glycerol-3-phosphate dehydrogenase [NAD(+)] to synthesize sn-glycerol 3-phosphate. Second, the mitochondrial outer membrane enzyme glycerol-3-phosphate acyltransferase esterifies an acyl-group to the sn-1 position of sn-glycerol 3-phosphate to form 1-acyl-sn-glycerol 3-phosphate (lysophosphatidic acid or LPA). The next three steps are localized to the endoplasmic reticulum membrane. The enzyme 1-acyl-sn-glycerol-3-phosphate acyltransferase converts LPA into phosphatidic acid (1,2-diacyl-sn-glycerol 3-phosphate) by esterifying an acyl-group to the sn-2 position of the glycerol backbone. Next, magnesium-dependent phosphatidate phosphatase catalyzes the conversion of phosphatidic acid into diacylglycerol. Last, the enzyme diacylglycerol O-acyltransferase synthesizes triacylglycerol from diacylglycerol and a fatty acyl-CoA.

References
PMID 18238778, PMID 21873652, PMID 16214399, PMID 8944226, PMID 24549054, PMID 7772607, PMID 14702039, PMID 17974005

Pathway: De Novo Triacylglycerol Biosynthesis TG(i-24:0/12:0/12:0) (SMP0042480, PW043384)